SRR22360819_bin.12 (ParkinsonLab/Chicken_microbiome): pyruvate fermentation to butanol I
Organism: an organism or community that the file does not name
4 reactions and 2 genes.

1. Ethanol:NADP+ oxidoreductase (rxn00536_c0), EC 1.1.1.2
   NADP + Ethanol <=> H+ + NADPH + Acetaldehyde  (cytosol)
   Genes: k141_149599_2101_3156

2. Glycerol:NADP+ oxidoreductase (rxn00765_c0), EC 1.1.1.2
   NADP + Glycerol <=> H+ + NADPH + D-Glyceraldehyde  (cytosol)
   Genes: k141_149599_2101_3156 or k141_85355_1483_2268

3. indole-3-ethanol:NADP+ oxidoreductase (rxn01939_c0), EC 1.1.1.2
   NADP + Tryptophol <=> H+ + NADPH + Indoleacetaldehyde  (cytosol)
   Genes: k141_149599_2101_3156

4. 6-Hydroxyhexanoate:NADP+ oxidoreductase (rxn03546_c0), EC 1.1.1.2
   NADP + 6-Hydroxyhexanoate <=> H+ + NADPH + 6-Oxohexanoate  (cytosol)
   Genes: k141_149599_2101_3156

Genes: k141_149599_2101_3156, k141_85355_1483_2268